One subsystem of Path2Models BMID000000142684, a genome-scale metabolic model of Desulfosporosinus acidiphilus (strain DSM 22704 / JCM 16185 / SJ4): 43 reactions and 16 genes.
The model assigns no subsystems; reactions are grouped by the KEGG pathway of their KEGG reaction, so a group may be only a fragment of its pathway. Arrows are two-way because the pipeline did not curate directions.

- H(+) + NADH(2-) + trans-Hexadec-2-enoyl-[acp] <=> NAD(+) + palmitoyl-[acyl-carrier protein] in the intracellular. Hexadecanoyl-[acyl-carrier protein]:malonyl-CoA C-acyltransferase(decarboxylating, oxoacyl- and enoyl-reducing) (EC 1.3.1.9, 2.3.1.86), encoded by Desaci_3657.
- CO(2) + 3-Oxostearoyl-[acp] + holo-[acyl-carrier protein] <=> carboxyacetyl-[acyl-carrier protein] + palmitoyl-[acyl-carrier protein] in the intracellular. R07762 (EC 2.3.1.179, 2.3.1.199, 2.3.1.41), encoded by Desaci_3652.
- H(+) + trans-Hexadec-2-enoyl-[acp] + NADPH <=> NADP(+) + palmitoyl-[acyl-carrier protein] in the intracellular. Hexadecanoyl-[acyl-carrier protein:malonyl-CoA C-acyltransferase(decarboxylating, oxoacyl- and enoyl-reducing and thioester-hydrolysing) (EC 1.3.1.10, 2.3.1.85), encoded by Desaci_3657.
- H(+) + 3-Oxostearoyl-[acp] + NADPH <=> 3-Hydroxyoctadecanoyl-[acp] + NADP(+) in the intracellular. R07763 (EC 1.1.1.100), encoded by Desaci_2370 or Desaci_2606 or Desaci_2711 or Desaci_3655.
- H2O + (2E)-Octadecenoyl-[acp] <=> 3-Hydroxyoctadecanoyl-[acp] in the intracellular. R07764 (EC 4.2.1.134), encoded by Desaci_4615.
- H(+) + 3-oxopalmitoyl-[acyl-carrier protein] + NADPH <=> (3R)-3-Hydroxypalmitoyl-[acyl-carrier protein] + NADP(+) in the intracellular. (3R)-3-Hydroxypalmitoyl-[acyl-carrier-protein]:NADP+ oxidoreductase (EC 1.1.1.100, 2.3.1.85, 2.3.1.86), encoded by Desaci_2370 or Desaci_2606 or Desaci_2711 or Desaci_3655.
- H2O + trans-Hexadec-2-enoyl-[acp] <=> (3R)-3-Hydroxypalmitoyl-[acyl-carrier protein] in the intracellular. (3R)-3-Hydroxypalmitoyl-[acyl-carrier-protein] hydro-lyase (EC 2.3.1.85, 2.3.1.86, 4.2.1.59, 4.2.1.61), encoded by Desaci_4615.
- H(+) + 3-Oxotetradecanoyl-[acp] + NADPH <=> (3R)-3-Hydroxytetradecanoyl-[acyl-carrier protein] + NADP(+) in the intracellular. (3R)-3-Hydroxytetradecanoyl-[acyl-carrier-protein]:NADP+ oxidoreductase (EC 1.1.1.100, 2.3.1.85, 2.3.1.86), encoded by Desaci_2370 or Desaci_2606 or Desaci_2711 or Desaci_3655.
- H2O + trans-Tetradec-2-enoyl-[acp] <=> (3R)-3-Hydroxytetradecanoyl-[acyl-carrier protein] in the intracellular. (3R)-3-Hydroxypalmitoyl-[acyl-carrier-protein] hydro-lyase (EC 2.3.1.85, 2.3.1.86, 4.2.1.59, 4.2.1.61), encoded by Desaci_4615.
- H(+) + 3-Oxododecanoyl-[acp] + NADPH <=> (R)-3-Hydroxydodecanoyl-[acp] + NADP(+) in the intracellular. (3R)-3-Hydroxydodecanoyl-[acyl-carrier-protein]:NADP+ oxidoreductase (EC 1.1.1.100, 2.3.1.85, 2.3.1.86), encoded by Desaci_2370 or Desaci_2606 or Desaci_2711 or Desaci_3655.
- H2O + trans-Dodec-2-enoyl-[acp] <=> (R)-3-Hydroxydodecanoyl-[acp] in the intracellular. (3R)-3-Hydroxybutanoyl-[acyl-carrier-protein] hydro-lyase (EC 2.3.1.85, 2.3.1.86, 4.2.1.58, 4.2.1.59, 4.2.1.60, 4.2.1.61), encoded by Desaci_4615.
- H(+) + 3-Oxodecanoyl-[acp] + NADPH <=> (3R)-3-Hydroxydecanoyl-[acyl-carrier protein] + NADP(+) in the intracellular. (3R)-3-Hydroxydecanoyl-[acyl-carrier-protein]:NADP+ oxidoreductase (EC 1.1.1.100, 2.3.1.85, 2.3.1.86), encoded by Desaci_2370 or Desaci_2606 or Desaci_2711 or Desaci_3655.
- H2O + trans-Dec-2-enoyl-[acp] <=> (3R)-3-Hydroxydecanoyl-[acyl-carrier protein] in the intracellular. (3R)-3-Hydroxybutanoyl-[acyl-carrier-protein] hydro-lyase (EC 2.3.1.85, 2.3.1.86, 4.2.1.58, 4.2.1.59, 4.2.1.60, 4.2.1.61), encoded by Desaci_4615.
- H(+) + 3-Oxooctanoyl-[acp] + NADPH <=> (3R)-3-Hydroxyoctanoyl-[acyl-carrier protein] + NADP(+) in the intracellular. (3R)-3-Hydroxyoctanoyl-[acyl-carrier-protein]:NADP+ oxidoreductase (EC 1.1.1.100, 2.3.1.85, 2.3.1.86), encoded by Desaci_2370 or Desaci_2606 or Desaci_2711 or Desaci_3655.
- H2O + trans-Oct-2-enoyl-[acp] <=> (3R)-3-Hydroxyoctanoyl-[acyl-carrier protein] in the intracellular. (3R)-3-Hydroxybutanoyl-[acyl-carrier-protein] hydro-lyase (EC 2.3.1.85, 2.3.1.86, 4.2.1.58, 4.2.1.59, 4.2.1.61), encoded by Desaci_4615.
- H(+) + 3-Oxohexanoyl-[acp] + NADPH <=> (R)-3-Hydroxyhexanoyl-[acp] + NADP(+) in the intracellular. (3R)-3-Hydroxyhexanoyl-[acyl-carrier-protein]:NADP+ oxidoreductase (EC 1.1.1.100, 2.3.1.85, 2.3.1.86), encoded by Desaci_2370 or Desaci_2606 or Desaci_2711 or Desaci_3655.
- H2O + trans-Hex-2-enoyl-[acp] <=> (R)-3-Hydroxyhexanoyl-[acp] in the intracellular. (3R)-3-Hydroxybutanoyl-[acyl-carrier-protein] hydro-lyase (EC 2.3.1.85, 2.3.1.86, 4.2.1.58, 4.2.1.59), encoded by Desaci_4615.
- H(+) + acetoacetyl-[acyl-carrier protein] + NADPH <=> NADP(+) + (3R)-3-Hydroxybutanoyl-[acyl-carrier protein] in the intracellular. (3R)-3-Hydroxybutanoyl-[acyl-carrier protein]:NADP+ oxidoreductase (EC 1.1.1.100, 2.3.1.85, 2.3.1.86), encoded by Desaci_2370 or Desaci_2606 or Desaci_2711 or Desaci_3655.
- H2O + But-2-enoyl-[acyl-carrier protein] <=> (3R)-3-Hydroxybutanoyl-[acyl-carrier protein] in the intracellular. (3R)-3-Hydroxybutanoyl-[acyl-carrier-protein] hydro-lyase (EC 4.2.1.58, 4.2.1.59), encoded by Desaci_4615.
- H(+) + trans-Tetradec-2-enoyl-[acp] + NADPH <=> NADP(+) + myristoyl-[acyl-carrier protein] in the intracellular. Tetradecanoyl-[acyl-carrier protein]:malonyl-CoA C-acyltransferase(decarboxylating, oxoacyl- and enoyl-reducing and thioester-hydrolysing) (EC 1.3.1.10, 2.3.1.85), encoded by Desaci_3657.
- H(+) + NADH(2-) + trans-Tetradec-2-enoyl-[acp] <=> myristoyl-[acyl-carrier protein] + NAD(+) in the intracellular. Tetradecanoyl-[acyl-carrier protein]:malonyl-CoA C-acyltransferase(decarboxylating, oxoacyl- and enoyl-reducing) (EC 1.3.1.9, 2.3.1.86), encoded by Desaci_3657.
- CO(2) + 3-oxopalmitoyl-[acyl-carrier protein] + holo-[acyl-carrier protein] <=> carboxyacetyl-[acyl-carrier protein] + myristoyl-[acyl-carrier protein] in the intracellular. Tetradecanoyl-[acyl-carrier protein]:malonyl-[acyl-carrier-protein] C-acyltransferase (decarboxylating) (EC 2.3.1.179, 2.3.1.180, 2.3.1.41, 2.3.1.85, 2.3.1.86), encoded by Desaci_3652.
- acetyl-[acyl-carrier protein] + carboxyacetyl-[acyl-carrier protein] <=> acetoacetyl-[acyl-carrier protein] + CO(2) + holo-[acyl-carrier protein] in the intracellular. Acyl-[acyl-carrier-protein]:malonyl-[acyl-carrier-protein] C-acyltransferase (decarboxylating) (EC 2.3.1.179, 2.3.1.180, 2.3.1.41, 2.3.1.85, 2.3.1.86), encoded by Desaci_3658 or Desaci_3652.
- CoA + acetyl-[acyl-carrier protein] <=> acetyl-CoA(4-) + holo-[acyl-carrier protein] in the intracellular. acetyl-CoA:[acyl-carrier-protein] S-acetyltransferase (EC 2.3.1.179, 2.3.1.180, 2.3.1.38, 2.3.1.41, 2.3.1.85, 2.3.1.86), encoded by Desaci_3658.
- CO(2) + 3-Oxotetradecanoyl-[acp] + holo-[acyl-carrier protein] <=> carboxyacetyl-[acyl-carrier protein] + a dodecanoyl-[acp] in the intracellular. dodecanoyl-[acyl-carrier-protein]:malonyl-[acyl-carrier-protein] C-acyltransferase (decarboxylating) (EC 2.3.1.179, 2.3.1.180, 2.3.1.41, 2.3.1.85, 2.3.1.86), encoded by Desaci_3652.
- H(+) + NADH(2-) + trans-Dodec-2-enoyl-[acp] <=> a dodecanoyl-[acp] + NAD(+) in the intracellular. Dodecanoyl-[acyl-carrier protein]:malonyl-CoA C-acyltransferase(decarboxylating, oxoacyl- and enoyl-reducing) (EC 1.3.1.9, 2.3.1.86), encoded by Desaci_3657.
- H(+) + trans-Dodec-2-enoyl-[acp] + NADPH <=> NADP(+) + a dodecanoyl-[acp] in the intracellular. Dodecanoyl-[acyl-carrier protein]: malonyl-CoA C-acyltransferase(decarboxylating, oxoacyl- and enoyl-reducing and thioester-hydrolysing) (EC 1.3.1.10, 2.3.1.85), encoded by Desaci_3657.
- H(+) + trans-Dec-2-enoyl-[acp] + NADPH <=> decanoyl-[acyl-carrier protein] + NADP(+) in the intracellular. Decanoyl-[acyl-carrier protein]:malonyl-CoA C-acyltransferase(decarboxylating, oxoacyl- and enoyl-reducing and thioester-hydrolysing) (EC 1.3.1.10, 2.3.1.85), encoded by Desaci_3657.
- H(+) + NADH(2-) + trans-Dec-2-enoyl-[acp] <=> decanoyl-[acyl-carrier protein] + NAD(+) in the intracellular. Decanoyl-[acyl-carrier protein]:malonyl-CoA C-acyltransferase(decarboxylating, oxoacyl- and enoyl-reducing) (EC 1.3.1.9, 2.3.1.86), encoded by Desaci_3657.
- CO(2) + 3-Oxododecanoyl-[acp] + holo-[acyl-carrier protein] <=> decanoyl-[acyl-carrier protein] + carboxyacetyl-[acyl-carrier protein] in the intracellular. Decanoyl-[acyl-carrier protein]:malonyl-[acyl-carrier-protein] C-acyltransferase (decarboxylating) (EC 2.3.1.179, 2.3.1.180, 2.3.1.41, 2.3.1.85, 2.3.1.86), encoded by Desaci_3652.
- CO(2) + 3-Oxodecanoyl-[acp] + holo-[acyl-carrier protein] <=> carboxyacetyl-[acyl-carrier protein] + octanoyl-[acyl-carrier protein] in the intracellular. Octanoyl-[acyl-carrier protein]:malonyl-[acyl-carrier-protein] C-acyltransferase (decarboxylating) (EC 2.3.1.179, 2.3.1.180, 2.3.1.41, 2.3.1.85, 2.3.1.86), encoded by Desaci_3652.
- CO(2) + 3-Oxooctanoyl-[acp] + holo-[acyl-carrier protein] <=> carboxyacetyl-[acyl-carrier protein] + Hexanoyl-[acp] in the intracellular. hexanoyl-[acyl-carrier protein]:malonyl-[acyl-carrier-protein] C-acyltransferase (decarboxylating) (EC 2.3.1.179, 2.3.1.180, 2.3.1.41, 2.3.1.85, 2.3.1.86), encoded by Desaci_3652.
- H(+) + NADH(2-) + trans-Hex-2-enoyl-[acp] <=> Hexanoyl-[acp] + NAD(+) in the intracellular. Hexanoyl-[acyl-carrier protein]:malonyl-CoA C-acyltransferase(decarboxylating, oxoacyl- and enoyl-reducing) (EC 1.3.1.9, 2.3.1.86), encoded by Desaci_3657.
- H(+) + trans-Hex-2-enoyl-[acp] + NADPH <=> Hexanoyl-[acp] + NADP(+) in the intracellular. Hexanoyl-[acyl-carrier protein]:oxoacyl- and enoyl-reducing and thioester-hydrolysing) (EC 1.3.1.10, 2.3.1.85), encoded by Desaci_3657.
- H(+) + trans-Oct-2-enoyl-[acp] + NADPH <=> NADP(+) + octanoyl-[acyl-carrier protein] in the intracellular. Octanoyl-[acyl-carrier protein]:malonyl-CoA C-acyltransferase(decarboxylating, oxoacyl- and enoyl-reducing and thioester-hydrolysing) (EC 1.3.1.10, 2.3.1.85), encoded by Desaci_3657.
- H(+) + But-2-enoyl-[acyl-carrier protein] + NADPH <=> Butyryl-[acp] + NADP(+) in the intracellular. Butyryl-[acyl-carrier protein]:malonyl-CoA C-acyltransferase(decarboxylating, oxoacyl- and enoyl-reducing and thioester-hydrolysing) (EC 1.3.1.10), encoded by Desaci_3657.
- H(+) + NADH(2-) + But-2-enoyl-[acyl-carrier protein] <=> Butyryl-[acp] + NAD(+) in the intracellular. Butyryl-[acyl-carrier protein]:malonyl-CoA C-acyltransferase(decarboxylating, oxoacyl- and enoyl-reducing) (EC 1.3.1.9, 2.3.1.86), encoded by Desaci_3657.
- CO(2) + 3-Oxohexanoyl-[acp] + holo-[acyl-carrier protein] <=> carboxyacetyl-[acyl-carrier protein] + Butyryl-[acp] in the intracellular. butyryl-[acyl-carrier protein]:malonyl-[acyl-carrier-protein] C-acyltransferase (decarboxylating) (EC 2.3.1.179, 2.3.1.180, 2.3.1.41, 2.3.1.85, 2.3.1.86), encoded by Desaci_3652.
- CoA + carboxyacetyl-[acyl-carrier protein] <=> malonyl-CoA(5-) + holo-[acyl-carrier protein] in the intracellular. Malonyl-CoA:[acyl-carrier-protein] S-malonyltransferase (EC 2.3.1.0, 2.3.1.39, 2.3.1.85, 2.3.1.86), encoded by Desaci_3656.
- H(+) + malonyl-CoA(5-) + ADP + phosphate <=> acetyl-CoA(4-) + ATP + bicarbonate in the intracellular. Acetyl-CoA:carbon-dioxide ligase (ADP-forming) (EC 6.4.1.2), encoded by Desaci_1771 or Desaci_1772 or Desaci_2150 or Desaci_3346.
- H(+) + NADH(2-) + trans-Oct-2-enoyl-[acp] <=> NAD(+) + octanoyl-[acyl-carrier protein] in the intracellular. Octanoyl-[acyl-carrier protein]:malonyl-CoA C-acyltransferase(decarboxylating, oxoacyl- and enoyl-reducing) (EC 1.3.1.9, 2.3.1.86), encoded by Desaci_3657.
- H(+) + NADH(2-) + (2E)-Octadecenoyl-[acp] <=> Octadecanoyl-[acyl-carrier protein] + NAD(+) in the intracellular. R07765 (EC 1.3.1.93), encoded by Desaci_3657.
- diphosphate(3-) + AMP + palmitoyl-CoA <=> palmitate + CoA + ATP in the intracellular. Palmitate:CoA ligase (AMP-forming) (EC 6.2.1.12, 6.2.1.3), encoded by Desaci_1067 or Desaci_1072 or Desaci_1076.

Genes: Desaci_3657, Desaci_4615, Desaci_3652, Desaci_2370, Desaci_2606, Desaci_2711, Desaci_3655, Desaci_3658, Desaci_3656, Desaci_1067, Desaci_1072, Desaci_1076, Desaci_1771, Desaci_1772, Desaci_2150, Desaci_3346

Subsystem: Fatty acid biosynthesis